sucrose degradation III (sucrose invertase) in an organism or community that the file does not name
Subsystem of ecoli (jotech/gapseq), a genome-scale metabolic model of an organism or community that the file does not name. It holds 42 reactions and 5 genes.

reaction | equation | compartment | EC | gene rule | PMID
rxn00575_c0: sucrose glucohydrolase | H2O + Sucrose => D-Glucose + D-Fructose | cytosol | 3.2.1.20 | NP_414937.2 or NP_418660.1 | -
rxn00216_c0: ATP:D-glucose 6-phosphotransferase | D-Glucose + ATP => H+ + ADP + D-glucose-6-phosphate | cytosol | 2.7.1.1, 2.7.1.2 | NP_416889.1 | -
rxn00558_c0: D-glucose-6-phosphate aldose-ketose-isomerase | D-glucose-6-phosphate <=> D-fructose-6-phosphate | cytosol | 5.3.1.9 | NP_417320.1 or NP_418449.1 | -
rxn02380_c0: beta-D-Glucose 6-phosphate ketol-isomerase | beta-D-Glucose 6-phosphate <=> D-fructose-6-phosphate | cytosol | 5.3.1.9 | NP_417320.1 or NP_418449.1 | -
rxn01977_c0: alpha-D-Glucose 6-phosphate ketol-isomerase | D-glucose-6-phosphate <=> beta-D-Glucose 6-phosphate | cytosol | 5.3.1.9 | NP_417320.1 or NP_418449.1 | -
rxn00518_c0: ITP:D-glucose 6-phosphotransferase | D-Glucose + ITP => H+ + D-glucose-6-phosphate + IDP | cytosol | 2.7.1.1, 2.7.1.2 | NP_416889.1 | -
rxn00841_c0: dATP:D-glucose 6-phosphotransferase | D-Glucose + dATP => H+ + D-glucose-6-phosphate + dADP | cytosol | 2.7.1.1, 2.7.1.2 | NP_416889.1 | -
rxn00547_c0: ATP:D-fructose 6-phosphotransferase | ATP + D-Fructose => H+ + ADP + D-fructose-6-phosphate | cytosol | 2.7.1.1, 2.7.1.2 | NP_416889.1 | -
rxn00635_c0: ITP:D-fructose 6-phosphotransferase | D-Fructose + ITP => H+ + IDP + D-fructose-6-phosphate | cytosol | 2.7.1.1, 2.7.1.2 | NP_416889.1 | -
rxn00842_c0: dATP:D-fructose 6-phosphotransferase | D-Fructose + dATP => H+ + D-fructose-6-phosphate + dADP | cytosol | 2.7.1.1, 2.7.1.2 | NP_416889.1 | -
rxn15081_c0: ATP:D-fructose 6-phosphotransferase | ATP + D-Fructose => H+ + ADP + 6-O-phosphonato-beta-D-fructofuranose | cytosol | 2.7.1.1, 2.7.1.2 | NP_416889.1 | -
rxn15364_c0: alpha-D-Glucose 6-phosphate ketol-isomerase | 6-O-phosphonato-alpha-D-glucopyranose <=> 6-O-phosphonato-beta-D-fructofuranose | cytosol | 5.3.1.9 | NP_417320.1 or NP_418449.1 | -
rxn15084_c0: ITP:D-fructose 6-phosphotransferase | D-Fructose + ITP => H+ + IDP + 6-O-phosphonato-beta-D-fructofuranose | cytosol | 2.7.1.1, 2.7.1.2 | NP_416889.1 | -
rxn15150_c0: dATP:D-fructose 6-phosphotransferase | D-Fructose + dATP => H+ + dADP + 6-O-phosphonato-beta-D-fructofuranose | cytosol | 2.7.1.1, 2.7.1.2 | NP_416889.1 | -
rxn00975_c0: ATP:D-mannose 6-phosphotransferase | ATP + D-Mannose => H+ + ADP + D-mannose-6-phosphate | cytosol | 2.7.1.1, 2.7.1.2 | NP_416889.1 | -
rxn00976_c0: ITP:D-mannose 6-phosphotransferase | ITP + D-Mannose => H+ + IDP + D-mannose-6-phosphate | cytosol | 2.7.1.1, 2.7.1.2 | NP_416889.1 | -
rxn00978_c0: dATP:D-mannose 6-phosphotransferase | dATP + D-Mannose => H+ + D-mannose-6-phosphate + dADP | cytosol | 2.7.1.1, 2.7.1.2 | NP_416889.1 | -
rxn01169_c0: ATP:beta-D-glucose 6-phosphotransferase | beta-D-Glucose + ATP => H+ + ADP + beta-D-Glucose 6-phosphate | cytosol | 2.7.1.1, 2.7.1.2 | NP_416889.1 | -
rxn01439_c0: ATP:D-glucosamine 6-phosphotransferase | ATP + GLUM => H+ + ADP + D-Glucosamine phosphate | cytosol | 2.7.1.1, 2.7.1.2 | NP_416889.1 | -
rxn01442_c0: ITP:D-glucosamine 6-phosphotransferase | ITP + GLUM => H+ + IDP + D-Glucosamine phosphate | cytosol | 2.7.1.1, 2.7.1.2 | NP_416889.1 | -
rxn01443_c0: dATP:D-glucosamine 6-phosphotransferase | dATP + GLUM => H+ + D-Glucosamine phosphate + dADP | cytosol | 2.7.1.1, 2.7.1.2 | NP_416889.1 | -
rxn02042_c0: ATP:D-hexose 6-phosphotransferase | ATP + D-Hexose => ADP + D-Hexose 6-phosphate | cytosol | 2.7.1.1, 2.7.1.2 | NP_416889.1 | -
rxn02043_c0: ITP:D-hexose 6-phosphotransferase | ITP + D-Hexose => IDP + D-Hexose 6-phosphate | cytosol | 2.7.1.1, 2.7.1.2 | NP_416889.1 | -
rxn02044_c0: dATP:D-hexose 6-phosphotransferase | dATP + D-Hexose => dADP + D-Hexose 6-phosphate | cytosol | 2.7.1.1, 2.7.1.2 | NP_416889.1 | -
rxn02057_c0: ATP:D-hexose 6-phosphotransferase | ATP + Sorbitol => H+ + ADP + Sorbitol 6-phosphate | cytosol | 2.7.1.1, 2.7.1.2 | NP_416889.1 | -
rxn02059_c0: ITP:D-hexose 6-phosphotransferase | ITP + Sorbitol => H+ + IDP + Sorbitol 6-phosphate | cytosol | 2.7.1.1, 2.7.1.2 | NP_416889.1 | -
rxn02060_c0: dATP:D-hexose 6-phosphotransferase | Sorbitol + dATP => H+ + dADP + Sorbitol 6-phosphate | cytosol | 2.7.1.1, 2.7.1.2 | NP_416889.1 | -
rxn15058_c0: ITP:D-glucose 6-phosphotransferase | ITP + ALPHA-D-GLUCOSE => H+ + IDP + 6-O-phosphonato-alpha-D-glucopyranose | cytosol | 2.7.1.1, 2.7.1.2 | NP_416889.1 | -
rxn15059_c0: ITP:D-glucose 6-phosphotransferase | beta-D-Glucose + ITP => H+ + IDP + beta-D-Glucose 6-phosphate | cytosol | 2.7.1.1, 2.7.1.2 | NP_416889.1 | -
rxn15148_c0: dATP:D-glucose 6-phosphotransferase | dATP + ALPHA-D-GLUCOSE => H+ + dADP + 6-O-phosphonato-alpha-D-glucopyranose | cytosol | 2.7.1.1, 2.7.1.2 | NP_416889.1 | -
rxn15149_c0: dATP:D-glucose 6-phosphotransferase | beta-D-Glucose + dATP => H+ + dADP + beta-D-Glucose 6-phosphate | cytosol | 2.7.1.1, 2.7.1.2 | NP_416889.1 | -
rxn15173_c0: ATP:D-mannose 6-phosphotransferase | ATP + ALPHA-D-MANNOSE => H+ + ADP + D-mannose-6-phosphate | cytosol | 2.7.1.1, 2.7.1.2 | NP_416889.1 | -
rxn15174_c0: ATP:D-mannose 6-phosphotransferase | ATP + beta-D-Mannose => H+ + ADP + D-mannose-6-phosphate | cytosol | 2.7.1.1, 2.7.1.2 | NP_416889.1 | -
rxn15175_c0: ITP:D-mannose 6-phosphotransferase | ITP + ALPHA-D-MANNOSE => H+ + IDP + D-mannose-6-phosphate | cytosol | 2.7.1.1, 2.7.1.2 | NP_416889.1 | -
rxn15176_c0: ITP:D-mannose 6-phosphotransferase | ITP + beta-D-Mannose => H+ + IDP + D-mannose-6-phosphate | cytosol | 2.7.1.1, 2.7.1.2 | NP_416889.1 | -
rxn15180_c0: dATP:D-mannose 6-phosphotransferase | dATP + ALPHA-D-MANNOSE => H+ + D-mannose-6-phosphate + dADP | cytosol | 2.7.1.1, 2.7.1.2 | NP_416889.1 | -
rxn15181_c0: dATP:D-mannose 6-phosphotransferase | dATP + beta-D-Mannose => H+ + D-mannose-6-phosphate + dADP | cytosol | 2.7.1.1, 2.7.1.2 | NP_416889.1 | -
rxn15249_c0: ATP:alpha-D-glucose 6-phosphotransferase | ATP + ALPHA-D-GLUCOSE => H+ + ADP + 6-O-phosphonato-alpha-D-glucopyranose | cytosol | 2.7.1.1, 2.7.1.2 | NP_416889.1 | -
rxn15284_c0: ATP:D-glucosamine 6-phosphotransferase | ATP + beta-D-Glucosamine => H+ + ADP + D-Glucosamine phosphate | cytosol | 2.7.1.1, 2.7.1.2 | NP_416889.1 | -
rxn15287_c0: ITP:D-glucosamine 6-phosphotransferase | ITP + beta-D-Glucosamine => H+ + IDP + D-Glucosamine phosphate | cytosol | 2.7.1.1, 2.7.1.2 | NP_416889.1 | -
rxn15288_c0: dATP:D-glucosamine 6-phosphotransferase | dATP + beta-D-Glucosamine => H+ + D-Glucosamine phosphate + dADP | cytosol | 2.7.1.1, 2.7.1.2 | NP_416889.1 | -
rxn15435_c0: ATP:D-fructose 6-phosphotransferase | ATP + FRUCTOSE => H+ + ADP + 6-O-phosphonato-beta-D-fructofuranose | cytosol | 2.7.1.1, 2.7.1.2 | NP_416889.1 | -

Genes: NP_416889.1, NP_417320.1, NP_418449.1, NP_414937.2, NP_418660.1